Model Exported from COBRA Toolbox (hongzhonglu/yeast_GEM_multi_omics_analysis): Ubiquinone and other terpenoid-quinone biosynthesis
Organism: Saccharomyces cerevisiae S288C
5 reactions and 3 genes.

reaction | equation | compartment | EC | gene rule | PMID
r_0043: 3-hexaprenyl-4,5-dihydroxybenzoate hydroxylase | 3-hexaprenyl-4-hydroxybenzoic acid + 0.5 oxygen => 3-hexaprenyl-4,5-dihydroxybenzoic acid | cytoplasm | - | YAH1 [YPL252C] or ARH1 [YDR376W] | -
r_0070: 4-hydroxybenzoate formation | 4-hydroxybenzoyl-CoA + H2O => 4-hydroxybenzoate + CoA + H+ | cytoplasm | - | - | -
r_0461: geranylgeranyltranstransferase | geranylgeranyl diphosphate + isopentenyl diphosphate => diphosphate + pentaprenyl diphosphate | cytoplasm | - | - | -
r_1685: chorismate pyruvate lyase | chorismate => 4-hydroxybenzoate + pyruvate | cytoplasm | - | - | -
r_4158: NADPH2:quinone oxidoreductase | H+ + NADPH + 2 quinone <=> NADP(+) + 2 1,4-benzosemiquinone | cytoplasm | - | ZTA1 [YBR046C] | -